Polyketide sugar unit biosynthesis in Methanobacterium sp. (strain SWAN-1)
Subsystem of Path2Models BMID000000141460, a genome-scale metabolic model of Methanobacterium sp. (strain SWAN-1). It holds 4 reactions and 10 genes.
The model assigns no subsystems; reactions are grouped by the KEGG pathway of their KEGG reaction, so a group may be only a fragment of its pathway. Arrows are two-way because the pipeline did not curate directions.

1. dTDP-6-deoxy-L-talose:NADP+ 4-oxidoreductase, EC 1.1.1.133, 1.1.1.134
   H(+) + dTDP-4-dehydro-6-deoxy-L-mannose(2-) + NADPH <=> NADP(+) + dTDP-6-deoxy-beta-L-mannose  (intracellular)
   Genes: rfbD or MetaCyc_GHW8_564_MONOMER

2. dTDP-4-dehydro-6-deoxy-D-glucose 3,5-epimerase, EC 5.1.3.13
   dTDP-4-dehydro-6-deoxy-L-mannose(2-) <=> dTDP-4-dehydro-6-deoxy-alpha-D-glucose  (intracellular)
   Genes: MSWAN_RS02755 or MetaCyc_GHW8_563_MONOMER

3. dTDPglucose 4,6-hydro-lyase, EC 4.2.1.46
   H2O + dTDP-4-dehydro-6-deoxy-alpha-D-glucose <=> dTDP-alpha-D-glucose  (intracellular)
   Genes: rfbB or MSWAN_RS06805 or MetaCyc_GHW8_562_MONOMER or MetaCyc_GHW8_1399_MONOMER

4. dTTP:alpha-D-glucose-1-phosphate thymidylyltransferase, EC 2.7.7.24, 2.7.7.33
   H(+) + diphosphate(3-) + dTDP-alpha-D-glucose <=> H(+) + dTTP(3-) + alpha-D-glucose 1-phosphate(2-)  (intracellular)
   Genes: MSWAN_RS02765 or MetaCyc_GHW8_565_MONOMER

Genes: rfbD, MetaCyc_GHW8_564_MONOMER, MSWAN_RS02755, MetaCyc_GHW8_563_MONOMER, rfbB, MSWAN_RS06805, MetaCyc_GHW8_562_MONOMER, MetaCyc_GHW8_1399_MONOMER, MSWAN_RS02765, MetaCyc_GHW8_565_MONOMER